One subsystem of M_xanthus_V5_efflux_P_E_coli_1-3 (BondonMickael/M_xanthus-E_coli-Predation), a genome-scale metabolic model of an organism or community that the file does not name: 10 reactions and 8 genes.
The model file names no subsystems; reactions are grouped by the subsystem or pathway that their identifiers have in BiGG, VMH, KEGG or MetaCyc, so a group may be only a fragment of its pathway.

1. UDP-N-acetylmuramate:NADP+ oxidoreductase, EC 1.1.1.158, 1.3.1.98
   NADP + UDP-MurNAc <-> H+ + NADPH + UDP-N-acetylglucosamine enolpyruvate  (cytosol)
   Genes: MXAN_5602 or MXAN_5602

2. chitobiose N-acetylglucosaminohydrolase [c], EC 3.2.1.52
   Chitobiose + H2O -> 2 N-Acetyl-D-glucosamine  (cytosol)
   Genes: MXAN_4587

3. Acetyl-CoA:D-glucosamine-1-phosphate N-acetyltransferase, EC 2.3.1.157
   Acetyl-CoA + D-Glucosamine1-phosphate -> N-Acetyl-D-glucosamine1-phosphate + CoA + H+  (cytosol)
   Genes: MXAN_1385

4. UTP:N-acetyl-alpha-D-glucosamine-1-phosphate uridylyltransferase, EC 2.7.7.23
   N-Acetyl-D-glucosamine1-phosphate + H+ + UTP -> PPi + UDP-N-acetylglucosamine  (cytosol)
   Genes: MXAN_1385

5. UDP-N-acetyl-D-glucosamine 2-epimerase, EC 5.1.3.14, 3.2.1.183
   H2O + UDP-N-acetylglucosamine -> N-Acetyl-D-mannosamine + H+ + UDP  (cytosol)
   Genes: MXAN_1101

6. UDP-N-acetyl-D-glucosamine 2-epimerase, EC 5.1.3.14
   UDP-N-acetylglucosamine <-> UDP-N-acetyl-D-mannosamine  (cytosol)
   Genes: MXAN_1101

7. Phosphoenolpyruvate:UDP-N-acetyl-D-glucosamine 1-carboxyvinyl-transferase [c], EC 2.5.1.7
   Phosphoenolpyruvate + UDP-N-acetylglucosamine -> Phosphate + UDP-N-acetylglucosamine enolpyruvate  (cytosol)
   Genes: MXAN_4909

8. UDP-N-acetyl-D-glucosamine:NAD+ 6-oxidoreductase, EC 1.1.1.136
   H2O + 2 NAD + UDP-N-acetylglucosamine <-> UDP-N-acetyl-D-glucosaminouronate + 3 H+ + 2 NADH  (cytosol)
   Genes: MXAN_2689

9. D-Glucosamine 1-phosphate 1,6-phosphomutase, EC 5.4.2.10
   D-Glucosamine1-phosphate <-> D-Glucosamine phosphate  (cytosol)
   Genes: MXAN_4352

10. D-glucosamine-6-phosphate aminohydrolase (ketol isomerizing) [c], EC 3.5.99.6
   D-Glucosamine phosphate + H2O -> D-fructose-6-phosphate + NH3  (cytosol)
   Genes: MXAN_6371

Subsystem: Amino sugar and nucleotide sugar metabolism